One subsystem of EMBL GEMs Beduini massiliensis GM1, a genome-scale metabolic model of Beduini massiliensis GM1: 8 reactions and 10 genes.
The model file names no subsystems; reactions are grouped by the subsystem or pathway that their identifiers have in BiGG, VMH, KEGG or MetaCyc, so a group may be only a fragment of its pathway.

- NADP+ + D-Serine <=> 2-Aminomalonate semialdehyde + H+ + NADPH in the cytosol. D-serine dehydrogenase, encoded by WP_041140017.1.
- NADP+ + L-Serine <=> 2-Aminomalonate semialdehyde + H+ + NADPH in the cytosol. L-serine dehydrogenase (EC 1.1.1.276), encoded by WP_041140017.1.
- ATP + (R)-Glycerate => D-Glycerate 2-phosphate + ADP + H+ in the cytosol. Glycerate kinase (EC 2.7.1.31), encoded by WP_041139410.1.
- 3-Phospho-D-glycerate + NAD+ => 3-Phosphohydroxypyruvate + H+ + NADH in the cytosol. Phosphoglycerate dehydrogenase (EC 1.1.1.95), encoded by WP_041139409.1 or WP_052466409.1.
- 3-Phosphohydroxypyruvate + L-Glutamate => 2-Oxoglutarate + O-Phospho-L-serine in the cytosol. Phosphoserine transaminase (EC 2.6.1.52), no gene assigned.
- H2O + O-Phospho-L-serine => Phosphate + L-Serine in the cytosol. Phosphoserine phosphatase (L-serine) (EC 3.1.3.3), encoded by WP_041138921.1 or WP_041139279.1 or WP_041139626.1.
- L-Serine + 5,6,7,8-Tetrahydrofolate <=> Glycine + H2O + 5,10-Methylenetetrahydrofolate in the cytosol. Glycine hydroxymethyltransferase, reversible (EC 2.1.2.1), encoded by WP_041137988.1.
- L-Serine => Ammonium + Pyruvate in the cytosol. L-serine deaminase (EC 4.3.1.19), encoded by WP_041138036.1 or WP_041138232.1.

Subsystem: Glycine and Serine Metabolism